Parabacteroides distasonis ATCC 8503 (cgj-tang/MAMBO_MCMC_run): Porphyrin and chlorophyll metabolism
Organism: Parabacteroides distasonis ATCC 8503
8 reactions and 10 genes.
The model file names no subsystems; reactions are grouped by the subsystem or pathway that their identifiers have in BiGG, VMH, KEGG or MetaCyc, so a group may be only a fragment of its pathway.

1. cob(I)yrinic acid a,c-diamide adenosyltransferase, EC 2.5.1.17
   ATP + Cob(I)yrinate a,c diamide + H+ => Adenosyl cobyrinate diamide + triphosphate(5-)  (cytosol)
   Genes: 435591.18.peg.3382 or 435591.18.peg.1263

2. ferroxidase, EC 1.16.3.1
   4 Fe2+ + 4 H+ + O2 => 4 Fe3+ + 2 H2O  (cytosol)
   Genes: 435591.18.peg.618 or 435591.18.peg.621

3. precorrin-3B C17-methyltransferase, EC 2.1.1.131
   S-Adenosyl-L-methionine + Precorrin 3B => S-Adenosyl-L-homocysteine + 3 H+ + Precorrin 4  (cytosol)
   Genes: 435591.18.peg.1099

4. precorrin-4 C11-methyltransferase, EC 2.1.1.133
   S-Adenosyl-L-methionine + Precorrin 4 => S-Adenosyl-L-homocysteine + H+ + Precorrin 5  (cytosol)
   Genes: 435591.18.peg.1097

5. precorrin-2 C20-methyltransferase, EC 2.1.1.130
   S-Adenosyl-L-methionine + dihydrosirohydrochlorin => S-Adenosyl-L-homocysteine + H+ + Precorrin 3 A  (cytosol)
   Genes: 435591.18.peg.1042

6. precorrin-6A reductase, EC 1.3.1.54
   H+ + NADPH + Precorrin 6A => NADP+ + Precorrin 6B  (cytosol)
   Genes: 435591.18.peg.1096

7. precorrin-6Y C5,15-methyltransferase (decarboxylating), EC 2.1.1.132
   2 S-Adenosyl-L-methionine + Precorrin 6B => 2 S-Adenosyl-L-homocysteine + CO2 + 2 H+ + Precorrin 8  (cytosol)
   Genes: 435591.18.peg.1098 or 435591.18.peg.1098

8. Hydrogenobyrinate  <=> Hydrogenobyrinate a,c diamide, EC 6.3.5.9, 6.3.5.11
   2 ATP + 2 L-glutamine + H2O + Hydrogenobyrinate => 2 ADP + 2 L-glutamate(1-) + H+ + Hydrogenobyrinate a,c diamide + Diphosphate  (cytosol)
   Genes: 435591.18.peg.819

Genes: 435591.18.peg.3382, 435591.18.peg.1263, 435591.18.peg.618, 435591.18.peg.621, 435591.18.peg.1097, 435591.18.peg.1099, 435591.18.peg.1042, 435591.18.peg.1096, 435591.18.peg.1098, 435591.18.peg.819